L-isoleucine biosynthesis III in an organism or community that the file does not name
Subsystem of output_orthofinder_from_CFT073 (PaulineGHG/aucomana), a genome-scale metabolic model of an organism or community that the file does not name. It holds 4 reactions and 9 genes.

1. 2-aceto-2-hydroxy-butyrate synthase (ACETOOHBUTSYN-RXN)
   H+ + pyruvate + 2-oxobutanoate → (S)-2-aceto-2-hydroxybutanoate + CO2  (cytosol)
   Genes: (LF82_1109) or (LF82_1107) or (LF82_1102) or (LF82_1108) or (LF82_1110) or (LF82_1106)

2. Ketol-acid reductoisomerase (ACETOOHBUTREDUCTOISOM-RXN)
   H+ + (S)-2-aceto-2-hydroxybutanoate + NADPH → (R)-2,3-dihydroxy-3-methylpentanoate + NADP+  (cytosol)
   Genes: LF82_1103

3. 2,3-Dihydroxy-3-methylvalerate dehydratase (DIHYDROXYMETVALDEHYDRAT-RXN)
   (R)-2,3-dihydroxy-3-methylpentanoate → H2O + (3S)-3-methyl-2-oxopentanoate  (cytosol)
   Genes: LF82_1104

4. Branched-chain amino acid aminotransferase (BRANCHED-CHAINAMINOTRANSFERILEU-RXN)
   L-isoleucine + 2-oxoglutarate ⇌ L-glutamate + (3S)-3-methyl-2-oxopentanoate  (cytosol)
   Genes: LF82_1105

Genes: LF82_1103, LF82_1109, LF82_1107, LF82_1102, LF82_1108, LF82_1110, LF82_1106, LF82_1105, LF82_1104